Organism: Homo sapiens
Category: Metabolic

## Summary
A triglyceride (TG, triacylglycerol, TAG, or triacylglyceride) is an ester derived from glycerol and three fatty acids. Triglycerides are the main constituents of body fat in humans and other animals, as well as vegetable fat. They are also present in the blood to enable the bidirectional transference of adipose fat and blood glucose from the liver, and are a major component of human skin oils. (Wikipedia) De novo biosynthesis of triglycerides is also known as the phosphatidic acid pathway, and it is mainly associated with the liver and adipose tissue. All membrane-localized enzymes are coloured dark green in the image. First, dihydroxyacetone phosphate (or glycerone phosphate) from glycolysis is used by the cytosolic enzyme glycerol-3-phosphate dehydrogenase [NAD(+)] to synthesize sn-glycerol 3-phosphate. Second, the mitochondrial outer membrane enzyme glycerol-3-phosphate acyltransferase esterifies an acyl-group to the sn-1 position of sn-glycerol 3-phosphate to form 1-acyl-sn-glycerol 3-phosphate (lysophosphatidic acid or LPA). The next three steps are localized to the endoplasmic reticulum membrane. The enzyme 1-acyl-sn-glycerol-3-phosphate acyltransferase converts LPA into phosphatidic acid (1,2-diacyl-sn-glycerol 3-phosphate) by esterifying an acyl-group to the sn-2 position of the glycerol backbone. Next, magnesium-dependent phosphatidate phosphatase catalyzes the conversion of phosphatidic acid into diacylglycerol. Last, the enzyme diacylglycerol O-acyltransferase synthesizes triacylglycerol from diacylglycerol and a fatty acyl-CoA.

## Reactions
1. NADH + Dihydroxyacetone phosphate + Hydrogen Ion => NAD + Glycerol 3-phosphate; enzyme: Glycerol-3-phosphate dehydrogenase [NAD(+)], cytoplasmic (GPD1)
2. Isoheneicosanoyl-CoA + Glycerol 3-phosphate => Coenzyme A + LPA(i-21:0/0:0); enzyme: Glycerol-3-phosphate acyltransferase 1, mitochondrial (GPAM)
3. LPA(i-21:0/0:0) + Anteisopentacosanoyl-CoA => Coenzyme A + PA(i-21:0/a-25:0); enzyme: 1-acyl-sn-glycerol-3-phosphate acyltransferase alpha (AGPAT1)
4. Water + PA(i-21:0/a-25:0) => DG(i-21:0/a-25:0/0:0) + Phosphate; enzyme: Phosphatidate phosphatase LPIN1 (LPIN1)
5. DG(i-21:0/a-25:0/0:0) + Heneicosanoyl-CoA => TG(i-21:0/a-25:0/21:0) + Coenzyme A; enzyme: Diacylglycerol O-acyltransferase 1 (DGAT1)

## Linked pathways
Glycolysis via Dihydroxyacetone phosphate

## Proteins
Glycerol-3-phosphate acyltransferase 1, mitochondrial (GPAM, Q9HCL2); Glycerol-3-phosphate dehydrogenase [NAD(+)], cytoplasmic (GPD1, P21695); 1-acyl-sn-glycerol-3-phosphate acyltransferase alpha (AGPAT1, Q99943); Diacylglycerol O-acyltransferase 1 (DGAT1, O75907); Phosphatidate phosphatase LPIN1 (LPIN1, Q14693)

## Metabolites
Anteisopentacosanoyl-CoA; Coenzyme A; DG(i-21:0/a-25:0/0:0); Dihydroxyacetone phosphate; Glycerol 3-phosphate; Heneicosanoyl-CoA; Hydrogen Ion; Isoheneicosanoyl-CoA; LPA(i-21:0/0:0); NAD; NADH; PA(i-21:0/a-25:0); Phosphate; TG(i-21:0/a-25:0/21:0); Water

## References
PMID 18238778, PMID 21873652, PMID 16214399, PMID 8944226, PMID 24549054, PMID 7772607, PMID 14702039, PMID 17974005

Pathway: De Novo Triacylglycerol Biosynthesis TG(i-21:0/a-25:0/21:0) (SMP0041211, PW042115)